A KEGG organism pathway
Organism: Virgibacillus sp. 6R (Prokaryotes > Bacteria > Bacilli > Virgibacillus)
Genes are placed on KEGG's reference pathway by orthology. The organism may not use every step.

Reaction sequence 1:
1. Pyruvate => (S)-2-Acetolactate. (S)-2-Acetolactate + CO2 <=> 2 Pyruvate (R00226, EC 2.2.1.6). Catalysed by acetolactate synthase I/II/III large subunit: BKP57_05415, BKP57_16700; acetolactate synthase I/III small subunit: BKP57_16705.
2. (S)-2-Acetolactate <=> 3-Hydroxy-3-methyl-2-oxobutanoic acid (R05071, EC 1.1.1.86). Catalysed by ketol-acid reductoisomerase: BKP57_16710.
3. 3-Hydroxy-3-methyl-2-oxobutanoic acid => (R)-2,3-Dihydroxy-3-methylbutanoate. (R)-2,3-Dihydroxy-3-methylbutanoate + NADP+ <=> 3-Hydroxy-3-methyl-2-oxobutanoic acid + NADPH + H+ (R04440, EC 1.1.1.86). Catalysed by ketol-acid reductoisomerase: BKP57_16710.
- Alternative to steps 2-3: (S)-2-Acetolactate => (R)-2,3-Dihydroxy-3-methylbutanoate. (R)-2,3-Dihydroxy-3-methylbutanoate + NADP+ <=> (S)-2-Acetolactate + NADPH + H+ (R04439, EC 1.1.1.86). Catalysed by ketol-acid reductoisomerase: BKP57_16710.
4. (R)-2,3-Dihydroxy-3-methylbutanoate => 3-Methyl-2-oxobutanoic acid. (R)-2,3-Dihydroxy-3-methylbutanoate <=> 3-Methyl-2-oxobutanoic acid + H2O (R04441, EC 4.2.1.9). Catalysed by dihydroxy-acid dehydratase: BKP57_16695.
5. 3-Methyl-2-oxobutanoic acid <=> L-Valine. L-Valine + 2-Oxoglutarate <=> 3-Methyl-2-oxobutanoic acid + L-Glutamate (R01214, EC 2.6.1.42). Catalysed by branched-chain amino acid aminotransferase: BKP57_04590.
6. New starting compound: 2-Oxobutanoate => (S)-2-Aceto-2-hydroxybutanoate. Pyruvate + 2-Oxobutanoate <=> (S)-2-Aceto-2-hydroxybutanoate + CO2 (R08648, EC 2.2.1.6). Catalysed by acetolactate synthase I/II/III large subunit: BKP57_05415, BKP57_16700; acetolactate synthase I/III small subunit: BKP57_16705.
7. (S)-2-Aceto-2-hydroxybutanoate <=> (R)-3-Hydroxy-3-methyl-2-oxopentanoate (R05069, EC 1.1.1.86). Catalysed by ketol-acid reductoisomerase: BKP57_16710.
8. (R)-3-Hydroxy-3-methyl-2-oxopentanoate => (R)-2,3-Dihydroxy-3-methylpentanoate. (R)-2,3-Dihydroxy-3-methylpentanoate + NADP+ <=> (R)-3-Hydroxy-3-methyl-2-oxopentanoate + NADPH + H+ (R05068, EC 1.1.1.86). Catalysed by ketol-acid reductoisomerase: BKP57_16710.
9. (R)-2,3-Dihydroxy-3-methylpentanoate => (S)-3-Methyl-2-oxopentanoic acid. (R)-2,3-Dihydroxy-3-methylpentanoate <=> (S)-3-Methyl-2-oxopentanoic acid + H2O (R05070, EC 4.2.1.9). Catalysed by dihydroxy-acid dehydratase: BKP57_16695.
10. (S)-3-Methyl-2-oxopentanoic acid <=> L-Isoleucine. L-Isoleucine + 2-Oxoglutarate <=> (S)-3-Methyl-2-oxopentanoic acid + L-Glutamate (R02199, EC 2.6.1.42). Catalysed by branched-chain amino acid aminotransferase: BKP57_04590.

Reaction sequence 2:
1. L-Aspartate => 4-Phospho-L-aspartate. ATP + L-Aspartate <=> ADP + 4-Phospho-L-aspartate (R00480, EC 2.7.2.4). Catalysed by aspartate kinase: BKP57_00630, BKP57_06125, BKP57_20175.
2. 4-Phospho-L-aspartate => L-Aspartate 4-semialdehyde. L-Aspartate 4-semialdehyde + Orthophosphate + NADP+ <=> 4-Phospho-L-aspartate + NADPH + H+ (R02291, EC 1.2.1.11). Catalysed by aspartate-semialdehyde dehydrogenase: BKP57_20170.
3. L-Aspartate 4-semialdehyde => (2S,4S)-4-Hydroxy-2,3,4,5-tetrahydrodipicolinate. L-Aspartate 4-semialdehyde + Pyruvate <=> (2S,4S)-4-Hydroxy-2,3,4,5-tetrahydrodipicolinate + H2O (R10147, EC 4.3.3.7). Catalysed by 4-hydroxy-tetrahydrodipicolinate synthase: BKP57_03310, BKP57_16495, BKP57_18445, BKP57_20180.
4. (2S,4S)-4-Hydroxy-2,3,4,5-tetrahydrodipicolinate => 2,3,4,5-Tetrahydrodipicolinate. 2,3,4,5-Tetrahydrodipicolinate + NAD+ + H2O <=> (2S,4S)-4-Hydroxy-2,3,4,5-tetrahydrodipicolinate + NADH + H+ (R04198, EC 1.17.1.8). Catalysed by 4-hydroxy-tetrahydrodipicolinate reductase: BKP57_00095. Alternatively: 2,3,4,5-Tetrahydrodipicolinate + NADP+ + H2O <=> (2S,4S)-4-Hydroxy-2,3,4,5-tetrahydrodipicolinate + NADPH + H+ (R04199, EC 1.17.1.8). Catalysed by 4-hydroxy-tetrahydrodipicolinate reductase: BKP57_00095.
5. 2,3,4,5-Tetrahydrodipicolinate => N-Acetyl-L-2-amino-6-oxopimelate. 2,3,4,5-Tetrahydrodipicolinate + Acetyl-CoA + H2O <=> N-Acetyl-L-2-amino-6-oxopimelate + CoA (R04364, EC 2.3.1.89). Catalysed by tetrahydrodipicolinate N-acetyltransferase: BKP57_19125.
6. N-Acetyl-L-2-amino-6-oxopimelate => N6-Acetyl-LL-2,6-diaminoheptanedioate. N6-Acetyl-LL-2,6-diaminoheptanedioate + 2-Oxoglutarate <=> N-Acetyl-L-2-amino-6-oxopimelate + L-Glutamate (R04467, EC 2.6.1.-). Catalysed by aminotransferase: BKP57_19085.
7. N6-Acetyl-LL-2,6-diaminoheptanedioate => LL-2,6-Diaminoheptanedioate. N6-Acetyl-LL-2,6-diaminoheptanedioate + H2O <=> Acetate + LL-2,6-Diaminoheptanedioate (R02733, EC 3.5.1.47). Catalysed by N-acetyldiaminopimelate deacetylase: BKP57_19130.
8. LL-2,6-Diaminoheptanedioate <=> meso-2,6-Diaminoheptanedioate (R02735, EC 5.1.1.7). Catalysed by diaminopimelate epimerase: BKP57_03175.
9. meso-2,6-Diaminoheptanedioate => L-Lysine. meso-2,6-Diaminoheptanedioate <=> L-Lysine + CO2 (R00451, EC 4.1.1.20). Catalysed by diaminopimelate decarboxylase: BKP57_00430.

Reaction sequence 3 (genes listed for only part of it):
1. L-Aspartate => 4-Phospho-L-aspartate. Reaction R00480 (BKP57_00630, BKP57_06125, BKP57_20175), as in step 1 of reaction sequence 2.
2. 4-Phospho-L-aspartate => L-Aspartate 4-semialdehyde. Reaction R02291 (BKP57_20170), as in step 2 of reaction sequence 2.
3. L-Aspartate 4-semialdehyde => L-Homoserine. L-Homoserine + NAD+ <=> L-Aspartate 4-semialdehyde + NADH + H+ (R01773, EC 1.1.1.3). Catalysed by homoserine dehydrogenase: BKP57_13840. Alternatively: L-Homoserine + NADP+ <=> L-Aspartate 4-semialdehyde + NADPH + H+ (R01775, EC 1.1.1.3). Catalysed by homoserine dehydrogenase: BKP57_13840.
4. L-Homoserine => O-Succinyl-L-homoserine. Succinyl-CoA + L-Homoserine <=> CoA + O-Succinyl-L-homoserine (R01777, EC 2.3.1.46). Catalysed by homoserine O-succinyltransferase/O-acetyltransferase: BKP57_10170.
5. O-Succinyl-L-homoserine => L-Cystathionine. O-Succinyl-L-homoserine + L-Cysteine <=> L-Cystathionine + Succinate (R03260, EC 2.5.1.48). Catalysed by cystathionine gamma-synthase: BKP57_05715.
6. From the product of step 3: L-Homoserine => O-Phospho-L-homoserine. ATP + L-Homoserine <=> ADP + O-Phospho-L-homoserine (R01771, EC 2.7.1.39). Catalysed by homoserine kinase: BKP57_13830.
7. O-Phospho-L-homoserine => L-Cystathionine. Reaction R13363. No gene is listed for this step.
8. L-Cystathionine => L-Homocysteine. L-Cystathionine + H2O <=> L-Homocysteine + Ammonia + Pyruvate (R01286, EC 4.4.1.13). Catalysed by cysteine-S-conjugate beta-lyase: BKP57_03110, BKP57_15060.
9. L-Homocysteine => L-Methionine. 5-Methyltetrahydrofolate + L-Homocysteine <=> Tetrahydrofolate + L-Methionine (R00946, EC 2.1.1.13). Catalysed by methionine synthase / methylenetetrahydrofolate reductase (NADH): BKP57_12020. Alternatively: 5-Methyltetrahydropteroyltri-L-glutamate + L-Homocysteine <=> Tetrahydropteroyltri-L-glutamate + L-Methionine (R04405, EC 2.1.1.14). Catalysed by 5-methyltetrahydropteroyltriglutamate--homocysteine methyltransferase: BKP57_12025.

Reaction sequence 4:
1. 5-Phospho-alpha-D-ribose 1-diphosphate => 1-(5-Phospho-D-ribosyl)-ATP. 1-(5-Phospho-D-ribosyl)-ATP + Diphosphate <=> ATP + 5-Phospho-alpha-D-ribose 1-diphosphate (R01071, EC 2.4.2.17). Catalysed by ATP phosphoribosyltransferase: BKP57_14480; ATP phosphoribosyltransferase regulatory subunit: BKP57_14485.
2. 1-(5-Phospho-D-ribosyl)-ATP => Phosphoribosyl-AMP. 1-(5-Phospho-D-ribosyl)-ATP + H2O <=> Phosphoribosyl-AMP + Diphosphate (R04035, EC 3.6.1.31). Catalysed by phosphoribosyl-AMP cyclohydrolase / phosphoribosyl-ATP pyrophosphohydrolase: BKP57_14450.
3. Phosphoribosyl-AMP => 5-(5-Phospho-D-ribosylaminoformimino)-1-(5-phosphoribosyl)-imidazole-4-carboxamide. Phosphoribosyl-AMP + H2O <=> 5-(5-Phospho-D-ribosylaminoformimino)-1-(5-phosphoribosyl)-imidazole-4-carboxamide (R04037, EC 3.5.4.19). Catalysed by phosphoribosyl-AMP cyclohydrolase / phosphoribosyl-ATP pyrophosphohydrolase: BKP57_14450.
4. 5-(5-Phospho-D-ribosylaminoformimino)-1-(5-phosphoribosyl)-imidazole-4-carboxamide <=> N-(5'-Phospho-D-1'-ribulosylformimino)-5-amino-1-(5''-phospho-D-ribosyl)-4-imidazolecarboxamide (R04640, EC 5.3.1.16). Catalysed by phosphoribosylformimino-5-aminoimidazole carboxamide ribotide isomerase: BKP57_14460.
5. N-(5'-Phospho-D-1'-ribulosylformimino)-5-amino-1-(5''-phospho-D-ribosyl)-4-imidazolecarboxamide => D-erythro-1-(Imidazol-4-yl)glycerol 3-phosphate. N-(5'-Phospho-D-1'-ribulosylformimino)-5-amino-1-(5''-phospho-D-ribosyl)-4-imidazolecarboxamide + L-Glutamine <=> D-erythro-1-(Imidazol-4-yl)glycerol 3-phosphate + 1-(5'-Phosphoribosyl)-5-amino-4-imidazolecarboxamide + L-Glutamate (R04558, EC 4.3.2.10). Catalysed by imidazole glycerol-phosphate synthase subunit HisF: BKP57_14455; imidazole glycerol-phosphate synthase subunit HisH: BKP57_14465.
6. D-erythro-1-(Imidazol-4-yl)glycerol 3-phosphate => 3-(Imidazol-4-yl)-2-oxopropyl phosphate. D-erythro-1-(Imidazol-4-yl)glycerol 3-phosphate <=> 3-(Imidazol-4-yl)-2-oxopropyl phosphate + H2O (R03457, EC 4.2.1.19). Catalysed by imidazoleglycerol-phosphate dehydratase: hisB (BKP57_14470).
7. 3-(Imidazol-4-yl)-2-oxopropyl phosphate => L-Histidinol phosphate. L-Histidinol phosphate + 2-Oxoglutarate <=> 3-(Imidazol-4-yl)-2-oxopropyl phosphate + L-Glutamate (R03243, EC 2.6.1.9). Catalysed by histidinol-phosphate aminotransferase: BKP57_00165, BKP57_14445.
8. L-Histidinol phosphate => L-Histidinol. L-Histidinol phosphate + H2O <=> L-Histidinol + Orthophosphate (R03013, EC 3.1.3.15). Catalysed by histidinol-phosphatase (PHP family): BKP57_14490.
9. L-Histidinol => L-Histidinal. L-Histidinol + NAD+ <=> L-Histidinal + NADH + H+ (R03012, EC 1.1.1.23). Catalysed by histidinol dehydrogenase: BKP57_14475.
10. L-Histidinal => L-Histidine. L-Histidinal + H2O + NAD+ <=> L-Histidine + NADH + H+ (R01163, EC 1.1.1.23). Catalysed by histidinol dehydrogenase: BKP57_14475.

Reaction sequence 5:
1. Phosphoenolpyruvate + D-Erythrose 4-phosphate => 2-Dehydro-3-deoxy-D-arabino-heptonate 7-phosphate. Phosphoenolpyruvate + D-Erythrose 4-phosphate + H2O <=> 2-Dehydro-3-deoxy-D-arabino-heptonate 7-phosphate + Orthophosphate (R01826, EC 2.5.1.54). Catalysed by 3-deoxy-7-phosphoheptulonate synthase / chorismate mutase: BKP57_02750.
2. 2-Dehydro-3-deoxy-D-arabino-heptonate 7-phosphate => 3-Dehydroquinate. 2-Dehydro-3-deoxy-D-arabino-heptonate 7-phosphate <=> 3-Dehydroquinate + Orthophosphate (R03083, EC 4.2.3.4). Catalysed by 3-dehydroquinate synthase: BKP57_00175.
3. 3-Dehydroquinate => 3-Dehydroshikimate. 3-Dehydroquinate <=> 3-Dehydroshikimate + H2O (R03084, EC 4.2.1.10). Catalysed by 3-dehydroquinate dehydratase I: BKP57_17855.
4. 3-Dehydroshikimate => Shikimate. Shikimate + NADP+ <=> 3-Dehydroshikimate + NADPH + H+ (R02413, EC 1.1.1.25). Catalysed by shikimate dehydrogenase: BKP57_01230.
5. Shikimate => Shikimate 3-phosphate. ATP + Shikimate <=> ADP + Shikimate 3-phosphate (R02412, EC 2.7.1.71). Catalysed by shikimate kinase: BKP57_17850.
6. Shikimate 3-phosphate => 5-O-(1-Carboxyvinyl)-3-phosphoshikimate. Phosphoenolpyruvate + Shikimate 3-phosphate <=> Orthophosphate + 5-O-(1-Carboxyvinyl)-3-phosphoshikimate (R03460, EC 2.5.1.19). Catalysed by 3-phosphoshikimate 1-carboxyvinyltransferase: BKP57_00155.
7. 5-O-(1-Carboxyvinyl)-3-phosphoshikimate => Chorismate. 5-O-(1-Carboxyvinyl)-3-phosphoshikimate <=> Chorismate + Orthophosphate (R01714, EC 4.2.3.5). Catalysed by chorismate synthase: BKP57_00180.

Reaction sequence 6:
1. Glycerone phosphate <=> D-Glyceraldehyde 3-phosphate. D-Glyceraldehyde 3-phosphate <=> Glycerone phosphate (R01015, EC 5.3.1.1). Catalysed by triosephosphate isomerase (TIM): BKP57_17900.
2. D-Glyceraldehyde 3-phosphate <=> 3-Phospho-D-glyceroyl phosphate. D-Glyceraldehyde 3-phosphate + Orthophosphate + NAD+ <=> 3-Phospho-D-glyceroyl phosphate + NADH + H+ (R01061, EC 1.2.1.12, 1.2.1.59). Catalysed by glyceraldehyde 3-phosphate dehydrogenase (phosphorylating): BKP57_17890; glyceraldehyde-3-phosphate dehydrogenase (NAD(P)+) (phosphorylating): BKP57_02465. Alternatively: D-Glyceraldehyde 3-phosphate + Orthophosphate + NADP+ <=> 3-Phospho-D-glyceroyl phosphate + NADPH + H+ (R01063, EC 1.2.1.59). Catalysed by glyceraldehyde-3-phosphate dehydrogenase (NAD(P)+) (phosphorylating): BKP57_02465.
3. 3-Phospho-D-glyceroyl phosphate <=> 3-Phospho-D-glycerate. ATP + 3-Phospho-D-glycerate <=> ADP + 3-Phospho-D-glyceroyl phosphate (R01512, EC 2.7.2.3). Catalysed by phosphoglycerate kinase: BKP57_17895.
4. 3-Phospho-D-glycerate <=> 2-Phospho-D-glycerate. 2-Phospho-D-glycerate <=> 3-Phospho-D-glycerate (R01518, EC 5.4.2.12). Catalysed by 2,3-bisphosphoglycerate-independent phosphoglycerate mutase: BKP57_17905.
5. 2-Phospho-D-glycerate <=> Phosphoenolpyruvate. 2-Phospho-D-glycerate <=> Phosphoenolpyruvate + H2O (R00658, EC 4.2.1.11). Catalysed by enolase 1/2/3: BKP57_17910.
6. Phosphoenolpyruvate => Pyruvate. ATP + Pyruvate <=> ADP + Phosphoenolpyruvate (R00200, EC 2.7.1.40). Catalysed by pyruvate kinase: BKP57_02530.

Reaction sequence 7:
1. Chorismate => Anthranilate. Chorismate + Ammonia <=> Anthranilate + Pyruvate + H2O (R00985, EC 4.1.3.27). Catalysed by anthranilate synthase component I: BKP57_14290; anthranilate synthase component II: BKP57_14285. Alternatively: Chorismate + L-Glutamine <=> Anthranilate + Pyruvate + L-Glutamate (R00986, EC 4.1.3.27). Catalysed by anthranilate synthase component I: BKP57_14290; anthranilate synthase component II: BKP57_14285.
2. Anthranilate => N-(5-Phospho-D-ribosyl)anthranilate. N-(5-Phospho-D-ribosyl)anthranilate + Diphosphate <=> Anthranilate + 5-Phospho-alpha-D-ribose 1-diphosphate (R01073, EC 2.4.2.18). Catalysed by anthranilate phosphoribosyltransferase: BKP57_14280.
3. N-(5-Phospho-D-ribosyl)anthranilate <=> 1-(2-Carboxyphenylamino)-1-deoxy-D-ribulose 5-phosphate (R03509, EC 5.3.1.24). Catalysed by phosphoribosylanthranilate isomerase: BKP57_14270.
4. 1-(2-Carboxyphenylamino)-1-deoxy-D-ribulose 5-phosphate => Indoleglycerol phosphate. 1-(2-Carboxyphenylamino)-1-deoxy-D-ribulose 5-phosphate <=> Indoleglycerol phosphate + CO2 + H2O (R03508, EC 4.1.1.48). Catalysed by indole-3-glycerol phosphate synthase: BKP57_14275.
5. Indoleglycerol phosphate => L-Tryptophan. L-Serine + Indoleglycerol phosphate <=> L-Tryptophan + D-Glyceraldehyde 3-phosphate + H2O (R02722, EC 4.2.1.20). Catalysed by tryptophan synthase alpha chain: BKP57_14260; tryptophan synthase beta chain: BKP57_14265.

Reaction sequence 8:
1. D-Ribulose 5-phosphate + Formaldehyde <=> D-arabino-Hex-3-ulose 6-phosphate (R05338, EC 4.1.2.43). Catalysed by 3-hexulose-6-phosphate synthase: BKP57_09220.
2. D-arabino-Hex-3-ulose 6-phosphate <=> D-Fructose 6-phosphate (R05339, EC 5.3.1.27). Catalysed by 6-phospho-3-hexuloisomerase: BKP57_09255.
3. D-Fructose 6-phosphate <=> D-Fructose 1,6-bisphosphate. ATP + D-Fructose 6-phosphate <=> ADP + D-Fructose 1,6-bisphosphate (R00756, EC 2.7.1.11). Catalysed by 6-phosphofructokinase 1: BKP57_02535.
4. D-Fructose 1,6-bisphosphate <=> D-Glyceraldehyde 3-phosphate. D-Fructose 1,6-bisphosphate <=> Glycerone phosphate + D-Glyceraldehyde 3-phosphate (R01068, EC 4.1.2.13). Catalysed by fructose-bisphosphate aldolase, class I: BKP57_09885; fructose-bisphosphate aldolase, class II: BKP57_08380, BKP57_09900.

Reaction sequence 9 (genes listed for only part of it):
1. D-Fructose 6-phosphate + D-Glyceraldehyde 3-phosphate <=> D-Erythrose 4-phosphate + D-Xylulose 5-phosphate (R01067, EC 2.2.1.1). Catalysed by transketolase: BKP57_10645, BKP57_10650, BKP57_18400, BKP57_20635.
2. D-Erythrose 4-phosphate + D-Fructose 6-phosphate <=> Sedoheptulose 7-phosphate + D-Glyceraldehyde 3-phosphate. Sedoheptulose 7-phosphate + D-Glyceraldehyde 3-phosphate <=> D-Erythrose 4-phosphate + D-Fructose 6-phosphate (R08575, EC 2.2.1.2). Catalysed by transaldolase: BKP57_08375.
3. Sedoheptulose 7-phosphate + D-Glyceraldehyde 3-phosphate <=> D-Ribose 5-phosphate + D-Xylulose 5-phosphate (R01641, EC 2.2.1.1). Catalysed by transketolase: BKP57_10645, BKP57_10650, BKP57_18400, BKP57_20635.
4. D-Xylulose 5-phosphate <=> D-Ribulose 5-phosphate. D-Ribulose 5-phosphate <=> D-Xylulose 5-phosphate (R01529, EC 5.1.3.1). Catalysed by ribulose-phosphate 3-epimerase: BKP57_19670.
5. D-Ribulose 5-phosphate <=> D-Ribose 5-phosphate. Reaction R01056. No gene is listed for this step.

Reaction sequence 10:
1. Oxaloacetate + Acetyl-CoA => Citrate. Citrate + CoA <=> Acetyl-CoA + H2O + Oxaloacetate (R00351, EC 2.3.3.1, 2.3.3.5). Catalysed by citrate synthase: BKP57_02515, BKP57_05660.
2. Citrate => Isocitrate. Citrate <=> cis-Aconitate + H2O (R01325, EC 4.2.1.3). Catalysed by aconitate hydratase: BKP57_20685. Then: Isocitrate <=> cis-Aconitate + H2O (R01900, EC 4.2.1.3). Catalysed by aconitate hydratase: BKP57_20685. Alternatively: Citrate <=> Isocitrate (R01324, EC 4.2.1.3). Catalysed by aconitate hydratase: BKP57_20685.
3. Isocitrate => 2-Oxoglutarate. Isocitrate + NADP+ <=> Oxalosuccinate + NADPH + H+ (R01899, EC 1.1.1.42). Catalysed by isocitrate dehydrogenase: BKP57_02510. Then: Oxalosuccinate <=> 2-Oxoglutarate + CO2 (R00268, EC 1.1.1.42). Catalysed by isocitrate dehydrogenase: BKP57_02510. Alternatively: Isocitrate + NADP+ <=> 2-Oxoglutarate + CO2 + NADPH + H+ (R00267, EC 1.1.1.42). Catalysed by isocitrate dehydrogenase: BKP57_02510.

Reaction sequence 11:
1. L-Glutamate => L-Glutamyl 5-phosphate. ATP + L-Glutamate <=> ADP + L-Glutamyl 5-phosphate (R00239, EC 2.7.2.11). Catalysed by glutamate 5-kinase: BKP57_04625.
2. L-Glutamyl 5-phosphate => L-Glutamate 5-semialdehyde. L-Glutamate 5-semialdehyde + Orthophosphate + NADP+ <=> L-Glutamyl 5-phosphate + NADPH + H+ (R03313, EC 1.2.1.41). Catalysed by glutamate-5-semialdehyde dehydrogenase: BKP57_04620.
3. L-Glutamate 5-semialdehyde => (S)-1-Pyrroline-5-carboxylate. L-Glutamate 5-semialdehyde <=> (S)-1-Pyrroline-5-carboxylate + H2O (R03314). Non-enzymatic.
4. (S)-1-Pyrroline-5-carboxylate => L-Proline. L-Proline + NADP+ <=> (S)-1-Pyrroline-5-carboxylate + NADPH + H+ (R01251, EC 1.5.1.2). Catalysed by pyrroline-5-carboxylate reductase: BKP57_10610.

Reaction sequence 12:
1. Carbamoyl phosphate + L-Ornithine => L-Citrulline. Carbamoyl phosphate + L-Ornithine <=> Orthophosphate + L-Citrulline (R01398, EC 2.1.3.3). Catalysed by ornithine carbamoyltransferase: BKP57_13825, BKP57_15685.
2. L-Citrulline + L-Aspartate => N-(L-Arginino)succinate. ATP + L-Citrulline + L-Aspartate <=> AMP + Diphosphate + N-(L-Arginino)succinate (R01954, EC 6.3.4.5). Catalysed by argininosuccinate synthase: BKP57_09085.
3. N-(L-Arginino)succinate => L-Arginine + Fumarate. N-(L-Arginino)succinate <=> Fumarate + L-Arginine (R01086, EC 4.3.2.1). Catalysed by argininosuccinate lyase: BKP57_04920, BKP57_06905.

Reaction sequence 13:
1. Chorismate <=> Prephenate (R01715, EC 5.4.99.5). Catalysed by chorismate mutase: BKP57_00170; 3-deoxy-7-phosphoheptulonate synthase / chorismate mutase: BKP57_02750.
2. Prephenate => Phenylpyruvate. Prephenate <=> Phenylpyruvate + H2O + CO2 (R01373, EC 4.2.1.51). Catalysed by prephenate dehydratase: BKP57_01560.
3. Phenylpyruvate => L-Phenylalanine. L-Phenylalanine + 2-Oxoglutarate <=> Phenylpyruvate + L-Glutamate (R00694, EC 2.6.1.1, 2.6.1.9). Catalysed by aspartate aminotransferase: BKP57_00055; histidinol-phosphate aminotransferase: BKP57_00165, BKP57_14445.

Reaction sequence 14:
1. Chorismate => Prephenate. Reaction R01715 (BKP57_00170, BKP57_02750), as in step 1 of reaction sequence 13.
2. Prephenate => 3-(4-Hydroxyphenyl)pyruvate. Prephenate + NAD+ <=> 3-(4-Hydroxyphenyl)pyruvate + CO2 + NADH + H+ (R01728, EC 1.3.1.12). Catalysed by prephenate dehydrogenase: BKP57_00160.
3. 3-(4-Hydroxyphenyl)pyruvate => L-Tyrosine. L-Tyrosine + 2-Oxoglutarate <=> 3-(4-Hydroxyphenyl)pyruvate + L-Glutamate (R00734, EC 2.6.1.1, 2.6.1.9). Catalysed by aspartate aminotransferase: BKP57_00055; histidinol-phosphate aminotransferase: BKP57_00165, BKP57_14445.

Reaction sequence 15 (genes listed for only part of it):
1. Pyruvate => (R)-2-Methylmalate. Reaction R07399. No gene is listed for this step.
2. (R)-2-Methylmalate => 2-Methylmaleate. (R)-2-Methylmalate <=> 2-Methylmaleate + H2O (R03896, EC 4.2.1.35). Catalysed by 3-isopropylmalate/(R)-2-methylmalate dehydratase large subunit: BKP57_16725; 3-isopropylmalate/(R)-2-methylmalate dehydratase small subunit: BKP57_16730.
3. 2-Methylmaleate => D-erythro-3-Methylmalate. 2-Methylmaleate + H2O <=> D-erythro-3-Methylmalate (R03898, EC 4.2.1.35). Catalysed by 3-isopropylmalate/(R)-2-methylmalate dehydratase large subunit: BKP57_16725; 3-isopropylmalate/(R)-2-methylmalate dehydratase small subunit: BKP57_16730.
4. D-erythro-3-Methylmalate => 2-Oxobutanoate. 2-Oxobutanoate + CO2 + NADH + H+ <=> D-erythro-3-Methylmalate + NAD+ (R00994, EC 1.1.1.85). Catalysed by 3-isopropylmalate dehydrogenase: BKP57_16720.

Reaction sequence 16 (genes listed for only part of it):
1. L-Methionine => S-Adenosyl-L-methionine. Orthophosphate + Diphosphate + S-Adenosyl-L-methionine <=> ATP + L-Methionine + H2O (R00177, EC 2.5.1.6). Catalysed by S-adenosylmethionine synthetase: BKP57_02935, BKP57_14215.
2. S-Adenosyl-L-methionine <=> S-Adenosyl-L-homocysteine (R10404, EC 2.1.1.-). Catalysed by putative AdoMet-dependent methyltransferase: BKP57_01905.
3. S-Adenosyl-L-homocysteine => S-Ribosyl-L-homocysteine. S-Adenosyl-L-homocysteine + H2O <=> S-Ribosyl-L-homocysteine + Adenine (R00194, EC 3.2.2.9). Catalysed by adenosylhomocysteine nucleosidase: BKP57_01340.
4. S-Ribosyl-L-homocysteine => L-Homocysteine. Reaction R01291. No gene is listed for this step.
5. L-Homocysteine => L-Cystathionine. Reaction R10305. No gene is listed for this step.
6. L-Cystathionine => L-Cysteine. Reaction R01001. No gene is listed for this step.

Reaction sequence 17 (genes listed for only part of it):
1. 3-Phospho-D-glycerate <=> 3-Phosphonooxypyruvate. 3-Phospho-D-glycerate + NAD+ <=> 3-Phosphonooxypyruvate + NADH + H+ (R01513, EC 1.1.1.95). Catalysed by D-3-phosphoglycerate dehydrogenase / 2-oxoglutarate reductase: BKP57_04570, BKP57_15525.
2. 3-Phosphonooxypyruvate <=> O-Phospho-L-serine. Reaction R04173. No gene is listed for this step.
3. O-Phospho-L-serine => L-Serine. O-Phospho-L-serine + H2O <=> L-Serine + Orthophosphate (R00582, EC 3.1.3.3). Catalysed by phosphoserine phosphatase: BKP57_04585.

Further reactions:
- 2,3,4,5-Tetrahydrodipicolinate => LL-2,6-Diaminoheptanedioate. LL-2,6-Diaminoheptanedioate + 2-Oxoglutarate <=> 2,3,4,5-Tetrahydrodipicolinate + L-Glutamate + H2O (R07613, EC 2.6.1.83). Catalysed by LL-diaminopimelate aminotransferase: BKP57_05420, BKP57_16430.
- L-Threonine => 2-Oxobutanoate. L-Threonine <=> 2-Oxobutanoate + Ammonia (R00996, EC 4.3.1.19). Catalysed by threonine dehydratase: BKP57_16735, BKP57_16910.
- L-Arginine => L-Ornithine + Urea. L-Arginine + H2O <=> L-Ornithine + Urea (R00551, EC 3.5.3.1). Catalysed by arginase: BKP57_12140.
- O-Phospho-L-homoserine => L-Threonine. O-Phospho-L-homoserine + H2O <=> L-Threonine + Orthophosphate (R01466, EC 4.2.3.1). Catalysed by threonine synthase: BKP57_13835.
- L-Arogenate => L-Phenylalanine. L-Arogenate <=> L-Phenylalanine + H2O + CO2 (R00691, EC 4.2.1.51). Catalysed by prephenate dehydratase: BKP57_01560.
- L-Serine => O-Acetyl-L-serine. L-Serine + Acetyl-CoA <=> O-Acetyl-L-serine + CoA (R00586, EC 2.3.1.30). Catalysed by serine O-acetyltransferase: BKP57_11255.
- D-Ribose 5-phosphate => 5-Phospho-alpha-D-ribose 1-diphosphate. ATP + D-Ribose 5-phosphate <=> AMP + 5-Phospho-alpha-D-ribose 1-diphosphate (R01049, EC 2.7.6.1). Catalysed by ribose-phosphate pyrophosphokinase: BKP57_10990.
- L-Aspartate 4-semialdehyde => L-2,4-Diaminobutanoate. L-Glutamate + L-Aspartate 4-semialdehyde <=> 2-Oxoglutarate + L-2,4-Diaminobutanoate (R06977, EC 2.6.1.76). Catalysed by diaminobutyrate-2-oxoglutarate transaminase: BKP57_18540.
- Pyruvate => Oxaloacetate. ATP + Pyruvate + HCO3- <=> ADP + Orthophosphate + Oxaloacetate (R00344, EC 6.4.1.1). Catalysed by pyruvate carboxylase: BKP57_19275.
- 3-Methyl-2-oxobutanoic acid => alpha-Isopropylmalate. alpha-Isopropylmalate + CoA <=> Acetyl-CoA + 3-Methyl-2-oxobutanoic acid + H2O (R01213, EC 2.3.3.13). Catalysed by 2-isopropylmalate synthase: BKP57_16715.
- alpha-Isopropylmalate => (2R,3S)-3-Isopropylmalate. (2R,3S)-3-Isopropylmalate <=> alpha-Isopropylmalate (R10170, EC 4.2.1.33). Catalysed by 3-isopropylmalate/(R)-2-methylmalate dehydratase large subunit: BKP57_16725; 3-isopropylmalate/(R)-2-methylmalate dehydratase small subunit: BKP57_16730.
- (2R,3S)-3-Isopropylmalate => 4-Methyl-2-oxopentanoate. (2R,3S)-3-Isopropylmalate + NAD+ <=> 4-Methyl-2-oxopentanoate + CO2 + NADH + H+ (R10052, EC 1.1.1.85). Catalysed by 3-isopropylmalate dehydrogenase: BKP57_16720.
- L-Aspartate <=> Oxaloacetate. L-Aspartate + 2-Oxoglutarate <=> Oxaloacetate + L-Glutamate (R00355, EC 2.6.1.1). Catalysed by aspartate aminotransferase: BKP57_00055.
- L-Aspartate => L-Asparagine. ATP + L-Aspartate + L-Glutamine + H2O <=> AMP + Diphosphate + L-Asparagine + L-Glutamate (R00578, EC 6.3.5.4). Catalysed by asparagine synthase (glutamine-hydrolysing): BKP57_02930, BKP57_16875.
- L-Glutamate => L-Glutamine. ATP + L-Glutamate + Ammonia <=> ADP + Orthophosphate + L-Glutamine (R00253, EC 6.3.1.2). Catalysed by glutamine synthetase: BKP57_20370.
- L-Threonine <=> Glycine. L-Threonine <=> Glycine + Acetaldehyde (R00751, EC 4.1.2.48). Catalysed by threonine aldolase: BKP57_04900.
- Glycine <=> L-Serine. 5,10-Methylenetetrahydrofolate + Glycine + H2O <=> Tetrahydrofolate + L-Serine (R00945, EC 2.1.2.1). Catalysed by glycine hydroxymethyltransferase: BKP57_08295.
- L-Serine => Pyruvate. L-Serine <=> Pyruvate + Ammonia (R00220, EC 4.3.1.17, 4.3.1.19). Catalysed by L-serine dehydratase: BKP57_09760, BKP57_09765, BKP57_19715, BKP57_19720; threonine dehydratase: BKP57_16735, BKP57_16910.
- (S)-1-Pyrroline-5-carboxylate => L-Proline. L-Proline + NAD+ <=> (S)-1-Pyrroline-5-carboxylate + NADH + H+ (R01248, EC 1.5.1.2). Catalysed by pyrroline-5-carboxylate reductase: BKP57_10610.
- L-Histidinol => L-Histidine. L-Histidinol + 2 NAD+ + H2O <=> L-Histidine + 2 NADH + 2 H+ (R01158, EC 1.1.1.23). Catalysed by histidinol dehydrogenase: BKP57_14475.
- L-Leucine <=> 4-Methyl-2-oxopentanoate. L-Leucine + 2-Oxoglutarate <=> 4-Methyl-2-oxopentanoate + L-Glutamate (R01090, EC 2.6.1.42). Catalysed by branched-chain amino acid aminotransferase: BKP57_04590.

Name of this pathway: Biosynthesis of amino acids - Virgibacillus sp. 6R
KEGG pathway vig01230
Class: Pathway map

This map presents a modular architecture of the biosynthesis pathways of twenty amino acids, which may be viewed as consisting of the core part and its extensions. The core part is the KEGG module for conversion of three-carbon compounds from glyceraldehyde-3P to pyruvate, together with the pathways around serine and glycine. This KEGG module is the most conserved one in the KEGG MODULE database and is found in almost all the completely sequenced genomes. The extensions are the pathways containing the reaction modules RM001, RM033, RM032, and RM002 for biosynthesis of branched-chain amino acids (left) and basic amino acids (bottom), and the pathways for biosynthesis of histidine and aromatic amino acids (top right). It is interesting to note that the so-called essential amino acids that cannot be synthesized in human and other organisms generally appear in these extensions. Furthermore, the bottom extension of basic amino acids appears to be most divergent containing multiple pathways for lysine biosynthesis and multiple gene sets for arginine biosynthesis.

Modules complete in this genome:
- Lysine biosynthesis, DAP aminotransferase pathway, aspartate => lysine (M00527)
- Valine/isoleucine biosynthesis, pyruvate => valine / 2-oxobutanoate => isoleucine (M00019)
- Cysteine biosynthesis, serine => cysteine (M00021)
- Shikimate pathway, phosphoenolpyruvate + erythrose-4P => chorismate (M00022)
- Tryptophan biosynthesis, chorismate => tryptophan (M00023)
- Histidine biosynthesis, PRPP => histidine (M00026)
- Ectoine biosynthesis, aspartate => ectoine (M00033)
- Formaldehyde assimilation, ribulose monophosphate pathway (M00345)
- Citrate cycle, first carbon oxidation, oxaloacetate => 2-oxoglutarate (M00010)
- Glycolysis, core module involving three-carbon compounds (M00002)
- PRPP biosynthesis, ribose-5P => PRPP (M00005)
- Lysine biosynthesis, acetyl-DAP pathway, aspartate => lysine (M00525)
- Pentose phosphate pathway, non-oxidative phase, fructose-6P => ribose-5P (M00007)
- Proline biosynthesis, glutamate => proline (M00015)
- Methionine biosynthesis, aspartate => homoserine => methionine (M00017)
- Threonine biosynthesis, aspartate => homoserine => threonine (M00018)
- Isoleucine biosynthesis, threonine => 2-oxobutanoate => isoleucine (M00570)
- Pentose phosphate pathway, archaea, fructose-6P => ribose-5P (M00580)
- Leucine biosynthesis, 2-oxoisovalerate => 2-oxoisocaproate (M00432)
- Arginine biosynthesis, ornithine => arginine (M00844)
